AGORA2 Lactobacillus plantarum subsp plantarum ST III: Cell wall biosynthesis
Organism: Lactobacillus plantarum subsp plantarum ST III
69 reactions and 53 genes.
Reactions are grouped by the subsystem they have in other AGORA2 strains.

1. N-acetylmuramoyl-L-alanine amidase, EC 3.5.1.28
   N-Acetyl-D-muramoyl-L-alanine + Water -> N-Acetyl-D-muramoate + L-alanine  (cytoplasm)
   Genes: C7M33_RS03390
   MetaNetX MNXR68350

2. UDP-N-acetylmuramoyl-L-alanine synthetase, EC 6.3.2.8
   L-alanine + ATP + UDP-N-acetylmuramate -> ADP + proton + hydrogenphosphate + UDP-N-acetylmuramoyl-L-alanine  (cytoplasm)
   Genes: LPST_RS05965
   MetaNetX MNXR55986

3. UDP-N-acetylmuramoyl-L-alanyl-D-glutamate synthetase, EC 6.3.2.9
   ATP + D-Glutamate + UDP-N-acetylmuramoyl-L-alanine -> ADP + proton + hydrogenphosphate + UDP-N-acetylmuramoyl-L-alanyl-D-glutamate  (cytoplasm)
   Genes: LPST_RS09065 or murD
   MetaNetX MNXR5205

4. UDP-N-acetylmuramoyl-L-alanyl-D-glutamate:L-lysine ligase
   ATP + L-lysine + UDP-N-acetylmuramoyl-L-alanyl-D-glutamate <-> ADP + proton + hydrogenphosphate + UDP-N-acetylmuramoyl-L-alanyl-alpha-D-glutamyl-L-lysine  (cytoplasm)
   Genes: WP_003645173.1 or LPST_RS06275

5. UDP-N-acetylmuramoyl-L-alanyl-D-glutamyl-meso-2,6-diaminopimelate synthetase, EC 6.3.2.13
   meso-2,6-Diaminoheptanedioate + ATP + UDP-N-acetylmuramoyl-L-alanyl-D-glutamate -> ADP + proton + hydrogenphosphate + UDP-N-acetylmuramoyl-L-alanyl-D-gamma-glutamyl-meso-2,6-diaminopimelate  (cytoplasm)
   Genes: LPST_RS03925
   MetaNetX MNXR5186

6. UDP-N-acetylmuramoyl-L-alanyl-D-glutamyl-meso-2,6-diaminopimeloyl-D-alanyl-D-alanine synthetase, EC 6.3.2.15
   D-Alanyl-D-alanine + ATP + UDP-N-acetylmuramoyl-L-alanyl-D-gamma-glutamyl-meso-2,6-diaminopimelate -> ADP + proton + hydrogenphosphate + UDP-N-acetylmuramoyl-L-alanyl-D-glutamyl-meso-2,6-diaminopimeloyl-D-alanyl-D-alanine  (cytoplasm)
   MetaNetX MNXR5251

7. phospho-N-acetylmuramoyl-pentapeptide-transferase (meso-2,6-diaminopimelate), EC 2.7.8.13
   Undecaprenyl phosphate + UDP-N-acetylmuramoyl-L-alanyl-D-glutamyl-meso-2,6-diaminopimeloyl-D-alanyl-D-alanine -> Undecaprenyl-diphospho-N-acetylmuramoyl-L-alanyl-D-glutamyl-meso-2,6-diaminopimeloyl-D-alanyl-D-alanine + UMP  (cytoplasm)
   Genes: WP_003640859.1 or LPST_RS09070
   MetaNetX MNXR4101

8. UDP-N-acetylglucosamine-N-acetylmuramyl-(pentapeptide)pyrophosphoryl-undecaprenol N-acetylglucosamine transferase, EC 2.4.1.227
   UDP-N-acetyl-alpha-D-glucosamine(2-) + Undecaprenyl-diphospho-N-acetylmuramoyl-L-alanyl-D-glutamyl-meso-2,6-diaminopimeloyl-D-alanyl-D-alanine -> proton + Undecaprenyl-diphospho-N-acetylmuramoyl-(N-acetylglucosamine)-L-ala-D-glu-meso-2,6-diaminopimeloyl-D-ala-D-ala + UDP  (cytoplasm)
   Genes: LPST_RS09060 or WP_003640857.1 or WP_003641652.1
   MetaNetX MNXR55985

9. glutamine synthetase (uaagmda), EC 6.3.1.2
   ATP + Ammonium + Undecaprenyl-diphospho-N-acetylmuramoyl-(N-acetylglucosamine)-L-ala-D-glu-meso-2,6-diaminopimeloyl-D-ala-D-ala -> ADP + proton + hydrogenphosphate + Undecaprenyl-diphospho-N-acetylmuramoyl-(N-acetylglucosamine)-L-alanyl-D-glutaminyl-meso-2,6-diaminopimeloyl-D-alanyl-D-alanine  (cytoplasm)
   Genes: LPST_RS06325
   MetaNetX MNXR83021

10. Peptidoglycan subunit synthesis
   Peptidoglycan polymer (n-1 subunits) + proton + Undecaprenyl-diphospho-N-acetylmuramoyl-(N-acetylglucosamine)-L-ala-D-glu-meso-2,6-diaminopimeloyl-D-ala-D-ala -> Peptidoglycan polymer (n subunits) + Carbon dioxide + Undecaprenyl diphosphate  (cytoplasm)
   Genes: LPST_RS07050 or LPST_RS05740
   MetaNetX MNXR67415

11. undecaprenyl-diphosphatase, EC 3.6.1.27
   Water + Undecaprenyl diphosphate -> proton + hydrogenphosphate + Undecaprenyl phosphate  (cytoplasm)
   Genes: LPST_RS13940 or WP_003645539.1
   MetaNetX MNXR55989

12. UDP-N-acetylglucosamine:undecaprenylphosphate N-acetylglucosamine -1-phosphate transferase, EC 2.7.8.33
   UDP-N-acetyl-alpha-D-glucosamine(2-) + Undecaprenyl phosphate -> UMP + Undecaprenyl diphospho N-acetyl-glucosamine  (cytoplasm)
   Genes: LPST_RS02775
   MetaNetX MNXR81467

13. Minor teichoic acid synthesis (n=30)
   Water + 30 UDP-N-acetyl-D-galactosamine(2-) + 30 UDPglucose <-> minor teichoic acid (acetylgalactosamine glucose phosphate, n=30) + 30 UDP + 30 UMP  (cytoplasm)
   MetaNetX MNXR84311

14. phospho-N-acetylmuramoyl-pentapeptide-transferase (gamma-glutamate), EC 2.7.8.13
   UDP-N-acetylmuramoyl-L-alanyl-gamma-D-glutamyl-L-lysyl-D-alanyl-D-alanine + Undecaprenyl phosphate -> Undecaprenyl-diphospho-N-acetylmuramoyl-L-alanyl-gamma-D-glutamyl-L-lysyl-D-alanyl-D-alanine + UMP  (cytoplasm)
   Genes: LPST_RS09070 or WP_003640859.1
   MetaNetX MNXR55822

15. UDP-N-acetylglucosamine-N-acetylmuramyl-(pentapeptide)pyrophosphoryl-undecaprenol N-acetylglucosamine transferase, EC 2.4.1.227
   Undecaprenyl-diphospho-N-acetylmuramoyl-L-alanyl-gamma-D-glutamyl-L-lysyl-D-alanyl-D-alanine + UDP-N-acetyl-alpha-D-glucosamine(2-) -> proton + Undecaprenyl-diphospho-N-acetylmuramoyl-(N-acetylglucosamine)-L-alanyl-gamma-D-glutamyl-L-lysyl-D-alanyl-D-alanine + UDP  (cytoplasm)
   Genes: LPST_RS09060 or WP_003640857.1 or WP_003641652.1
   MetaNetX MNXR55984

16. glutamine synthetase (uaaGgla), EC 6.3.1.2
   ATP + Ammonium + Undecaprenyl-diphospho-N-acetylmuramoyl-(N-acetylglucosamine)-L-alanyl-gamma-D-glutamyl-L-lysyl-D-alanyl-D-alanine -> ADP + proton + hydrogenphosphate + Undecaprenyl-diphospho-N-acetylmuramoyl-(N-acetylglucosamine)-L-alanyl-D-isoglutaminyl-L-lysyl-D-alanyl-D-alanine  (cytoplasm)
   Genes: LPST_RS06325
   MetaNetX MNXR83020

17. Teichoic acid D-alanine substituted export
   Peptidoglycan polymer (n-1 subunits) + Prenol-45n teichoic acid-alanine substituted <-> glycerol teichoic acid (n=45), linked, D-ala substituted + Undecaprenyl phosphate  (cytoplasm)
   Genes: LPST_RS01445 and LPST_RS01450
   MetaNetX MNXR28654

18. Teichoic acid glucose substituted export
   Peptidoglycan polymer (n-1 subunits) + Prenol-45n teichoic acid-glucose substituted <-> glycerol teichoic acid (n=45), linked, glucose substituted + Undecaprenyl phosphate  (cytoplasm)
   Genes: LPST_RS01445 and LPST_RS01450
   MetaNetX MNXR28653

19. Teichoic acid unsubstituted export
   Peptidoglycan polymer (n-1 subunits) + Prenol-45n teichoic acid <-> glycerol teichoic acid (n=45), linked, unsubstituted + Undecaprenyl phosphate  (cytoplasm)
   Genes: LPST_RS01450 and LPST_RS01445
   MetaNetX MNXR28652

20. R07384
   CMP + 2 proton + Plasmenylethanolamine <-> 1-Alkenyl-2-acylglycerol + CDP-ethanolamine(1-)  (cytoplasm)
   Genes: WP_003640859.1 or LPST_RS09070
   MetaNetX MNXR17268

21. CDP-glycerol polyglycerophosphate glycerophosphotransferase
   N-Acetyl-beta-D-mannosaminyl-1,4-N-acetyl-D- glucosaminyldiphosphoundecaprenol + 45 CDPglycerol <-> 45 CMP + 45 proton + Prenol-45n teichoic acid  (cytoplasm)
   Genes: LPST_RS07960 and LPST_RS04760
   MetaNetX MNXR28650

22. D-alanine-polyphosphoribitol ligase
   45 D-alanine + 45 ATP + Prenol-45n teichoic acid -> 45 AMP + 45 Water + 45 Diphosphate + Prenol-45n teichoic acid-alanine substituted  (cytoplasm)
   Genes: LPST_RS08060 and LPST_RS08055 and (LPST_RS08050 or WP_003643114.1 or LPST_RS05715 or dltC) and LPST_RS08045
   MetaNetX MNXR28649

23. Polyglycerol-phosphate alpha-glucosyltransferase
   Prenol-45n teichoic acid + 45 UDPglucose <-> 45 proton + Prenol-45n teichoic acid-glucose substituted + 45 UDP  (cytoplasm)
   Genes: LPST_RS11730 or LPST_RS05340 or LPST_RS05365 or C7M33_RS03045 or asp1 or LPST_RS05370 or C7M33_RS01685 or LPST_RS05375 or WP_013355434.1 or LPST_RS11735 or LPST_RS10385 or WP_013355433.1 or WP_013355431.1
   MetaNetX MNXR80491

24. Ethanolamine ammonia-lyase, EC 4.3.1.7
   Ethanolamine -> Acetaldehyde + Ammonium  (cytoplasm)
   Genes: LPST_RS13480 or purB
   Rhea 15316; KEGG R00749; MetaNetX MNXR97968

25. glucosamine-1-phosphate N-acetyltransferase, EC 2.3.1.157
   Acetyl-CoA + D-Glucosamine 1-phosphate -> N-Acetyl-D-glucosamine 1-phosphate + Coenzyme A + proton  (cytoplasm)
   Genes: 889932.4.393_5_4.peg
   MetaNetX MNXR2417

26. glutamine synthetase (uaaAgld), EC 6.3.1.2
   ATP + Ammonium + Undecaprenyl-diphospho-N-acetylmuramoyl-(N-acetylglucosamine)-L-alanyl-D-glutamyl-L-lysyl-D-alanyl-D-alanine -> ADP + proton + hydrogenphosphate + Undecaprenyl-diphospho-N-acetylmuramoyl-(N-acetylglucosamine)-L-alanyl-D-glutaminyl-L-lysyl-D-alanyl-D-alanine  (cytoplasm)
   Genes: LPST_RS06325
   MetaNetX MNXR83019

27. Hexadecanoyl(palmitoyl)-glycerol-3-phosphate O-acyltransferase
   Glycerol 3-phosphate + fa6coa,Iso-C16:0 CoA Isohexadecanoyl-CoA <-> 1-hexadecanoyl-sn-glycerol 3-phosphate + Coenzyme A  (cytoplasm)
   Genes: WP_024272607.1 or (LPST_RS07405 and LPST_RS06535)
   MetaNetX MNXR80496

28. phosphoglucosamine mutase, EC 5.4.2.10
   D-Glucosamine 1-phosphate <-> D-Glucosamine 6-phosphate  (cytoplasm)
   Genes: 889932.4.644_3.peg
   MetaNetX MNXR4183

29. Stearoyl-glycerol-3-phosphate O-acyltransferase
   Glycerol 3-phosphate + Stearoyl-CoA (n-C18:0CoA) -> 1-octadecanoyl-sn-glycerol 3-phosphate + Coenzyme A  (cytoplasm)
   Genes: WP_024272607.1 or (LPST_RS06535 and LPST_RS07405)
   MetaNetX MNXR92341

30. Tetradecanoyl-CoA(myristoyl)-glycerol-3-phosphate O-acyltransferase
   Glycerol 3-phosphate + Tetradecanoyl-CoA (n-C14:0CoA) <-> 1-tetradecanoyl-sn-glycerol 3-phosphate + Coenzyme A  (cytoplasm)
   Genes: WP_024272607.1 or (LPST_RS07405 and LPST_RS06535)
   MetaNetX MNXR28660

31. myristoyl-lipoteichoic acid synthesis (n=24), linked, unsubstituted, EC 2.7.8.12
   24 CDPglycerol + Diglucosyl-1,2 dimyristoylglycerol <-> 24 CMP + 24 proton + Myristoyllipoteichoic acid (n=24), linked, unsubstituted  (cytoplasm)
   Genes: LPST_RS04760
   MetaNetX MNXR28747

32. Myristoyl-lipoteichoic acid synthesis n=24 linked glucose substituted
   Myristoyllipoteichoic acid (n=24), linked, unsubstituted + 24 UDPglucose <-> 24 proton + Myristoyllipoteichoic acid (n=24), linked, glucose substituted + 24 UDP  (cytoplasm)
   Genes: LPST_RS05340 or LPST_RS11730 or C7M33_RS03045 or asp1 or LPST_RS05365 or LPST_RS05370 or C7M33_RS01685 or LPST_RS05375 or WP_013355434.1 or LPST_RS11735 or LPST_RS10385 or WP_013355433.1 or WP_013355431.1
   MetaNetX MNXR80535

33. Myristoyl-lipoteichoic acid synthesis n=24 unlinked D-alanine substituted
   24 D-alanine + 24 ATP + Myristoyllipoteichoic acid (n=24), linked, unsubstituted -> 24 AMP + 24 Water + Myristoyllipoteichoic acid (n=24), linked, D-alanine substituted + 24 Diphosphate  (cytoplasm)
   Genes: LPST_RS08045
   MetaNetX MNXR94336

34. myristoyl-lipoteichoic acid synthesis (n=24), linked, N-acetylglucosamine substituted, EC 2.7.8.-
   Myristoyllipoteichoic acid (n=24), linked, unsubstituted + 24 UDP-N-acetyl-alpha-D-glucosamine(2-) <-> 24 proton + Myristoyllipoteichoic acid (n=24), linked, N-acetyl-D-glucosamine + 24 UDP  (cytoplasm)
   Genes: LPST_RS02775
   MetaNetX MNXR67455

35. palmitoyl-lipoteichoic acid synthesis (n=24), linked, unsubstituted, EC 2.7.8.12
   24 CDPglycerol + Diglucosyl-1,2 dipalmitoylglycerol <-> 24 CMP + 24 proton + Palmitoyllipoteichoic acid (n=24), linked, unsubstituted  (cytoplasm)
   Genes: LPST_RS04760
   MetaNetX MNXR28746

36. Palmitoyl-lipoteichoic acid synthesis n=24 linked glucose substituted
   Palmitoyllipoteichoic acid (n=24), linked, unsubstituted + 24 UDPglucose <-> 24 proton + Palmitoyllipoteichoic acid (n=24), linked, glucose substituted + 24 UDP  (cytoplasm)
   Genes: WP_013355434.1 or LPST_RS05375 or LPST_RS11735 or LPST_RS10385 or WP_013355433.1 or WP_013355431.1 or LPST_RS05340 or LPST_RS11730 or C7M33_RS03045 or asp1 or LPST_RS05365 or LPST_RS05370 or C7M33_RS01685
   MetaNetX MNXR80534

37. Palmitoyl-lipoteichoic acid synthesis n=24 unlinked D-alanine substituted
   24 D-alanine + 24 ATP + Palmitoyllipoteichoic acid (n=24), linked, unsubstituted -> 24 AMP + 24 Water + Palmitoyllipoteichoic acid (n=24), linked, D-alanine substituted + 24 Diphosphate  (cytoplasm)
   Genes: LPST_RS08045
   MetaNetX MNXR28773

38. palmitoyl-lipoteichoic acid synthesis (n=24), linked, N-acetylglucosamine substituted, EC 2.7.8.-
   Palmitoyllipoteichoic acid (n=24), linked, unsubstituted + 24 UDP-N-acetyl-alpha-D-glucosamine(2-) <-> 24 proton + Palmitoyllipoteichoic acid (n=24), linked, N-acetyl-D-glucosamine + 24 UDP  (cytoplasm)
   Genes: LPST_RS02775
   MetaNetX MNXR67454

39. stearoyl-lipoteichoic acid synthesis (n=24), linked, unsubstituted, EC 2.7.8.12
   24 CDPglycerol + Diglucosyl-1,2 distearoylglycerol <-> 24 CMP + 24 proton + Stearoyllipoteichoic acid (n=24), linked, unsubstituted  (cytoplasm)
   Genes: LPST_RS04760
   MetaNetX MNXR28748

40. Stearoyl-lipoteichoic acsd synthesis n=24 linked glucose substituted
   Stearoyllipoteichoic acid (n=24), linked, unsubstituted + 24 UDPglucose <-> 24 proton + Stearoyllipoteichoic acid (n=24), linked, glucose substituted + 24 UDP  (cytoplasm)
   Genes: WP_013355431.1 or WP_013355433.1 or LPST_RS10385 or LPST_RS11735 or WP_013355434.1 or LPST_RS05375 or C7M33_RS01685 or LPST_RS05370 or LPST_RS05365 or C7M33_RS03045 or asp1 or LPST_RS05340 or LPST_RS11730
   MetaNetX MNXR80536

41. Stearoyl-lipoteichoic acid synthesis n=24 unlinked D-alanine substituted
   24 D-alanine + 24 ATP + Stearoyllipoteichoic acid (n=24), linked, unsubstituted -> 24 AMP + 24 Water + 24 Diphosphate + Stearoyllipoteichoic acid (n=24), linked, D-alanine substituted  (cytoplasm)
   Genes: LPST_RS08045
   MetaNetX MNXR28775

42. stearoyl-lipoteichoic acid synthesis (n=24), linked, N-acetylglucosamine substituted, EC 2.7.8.-
   Stearoyllipoteichoic acid (n=24), linked, unsubstituted + 24 UDP-N-acetyl-alpha-D-glucosamine(2-) <-> 24 proton + Stearoyllipoteichoic acid (n=24), linked, N-acetyl-D-glucosamine + 24 UDP  (cytoplasm)
   Genes: LPST_RS02775
   MetaNetX MNXR67456

43. anteisopentadecanoyl-lipoteichoic acid synthesis (n=24), linked, unsubstituted, EC 2.7.8.12
   24 CDPglycerol + Diglucosyl-1,2 dianteisopentadecanoylglycerol <-> Anteisopentadecanoyllipoteichoic acid (n=24), linked, unsubstituted + 24 CMP + 24 proton  (cytoplasm)
   Genes: LPST_RS04760
   MetaNetX MNXR28753

44. Anteisopentadecanoyl-lipoteichoic acid synthesis n=24 linked glucose substituted
   Anteisopentadecanoyllipoteichoic acid (n=24), linked, unsubstituted + 24 UDPglucose <-> Anteisopentadecanoyllipoteichoic acid (n=24), linked, glucose substituted + 24 proton + 24 UDP  (cytoplasm)
   Genes: LPST_RS05370 or C7M33_RS01685 or LPST_RS11730 or LPST_RS05340 or LPST_RS05365 or C7M33_RS03045 or asp1 or WP_013355434.1 or LPST_RS05375 or WP_013355433.1 or WP_013355431.1 or LPST_RS11735 or LPST_RS10385
   MetaNetX MNXR80541

45. Anteisopentadecanoyl-lipoteichoic acid synthesis n=24 unlinked D-alanine substituted
   Anteisopentadecanoyllipoteichoic acid (n=24), linked, unsubstituted + 24 D-alanine + 24 ATP -> Anteisopentadecanoyllipoteichoic acid (n=24), linked, D-alanine substituted + 24 AMP + 24 Water + 24 Diphosphate  (cytoplasm)
   Genes: LPST_RS08045
   MetaNetX MNXR80543

46. anteisopentadecanoyl-lipoteichoic acid synthesis (n=24), linked, N-acetylglucosamine substituted, EC 2.7.8.-
   Anteisopentadecanoyllipoteichoic acid (n=24), linked, unsubstituted + 24 UDP-N-acetyl-alpha-D-glucosamine(2-) <-> Anteisopentadecanoyllipoteichoic acid (n=24), linked, N-acetyl-D-glucosamine + 24 proton + 24 UDP  (cytoplasm)
   Genes: LPST_RS02775
   MetaNetX MNXR67461

47. anteisoheptadecanoyl-lipoteichoic acid synthesis (n=24), linked, unsubstituted, EC 2.7.8.12
   24 CDPglycerol + Diglucosyl-1,2 dianteisoheptadecanoylglycerol <-> Anteisoheptadecanoyllipoteichoic acid (n=24), linked, unsubstituted + 24 CMP + 24 proton  (cytoplasm)
   Genes: LPST_RS04760
   MetaNetX MNXR28750

48. Anteisoheptadecanoyl-lipoteichoic acid synthesis n=24 linked glucose substituted
   Anteisoheptadecanoyllipoteichoic acid (n=24), linked, unsubstituted + 24 UDPglucose <-> Anteisoheptadecanoyllipoteichoic acid (n=24), linked, glucose substituted + 24 proton + 24 UDP  (cytoplasm)
   Genes: C7M33_RS01685 or LPST_RS05370 or LPST_RS05365 or C7M33_RS03045 or asp1 or LPST_RS11730 or LPST_RS05340 or WP_013355431.1 or WP_013355433.1 or LPST_RS10385 or LPST_RS11735 or WP_013355434.1 or LPST_RS05375
   MetaNetX MNXR80538

49. Anteisoheptadecanoyl-lipoteichoic acid synthesis n=24 unlinked D-alanine substituted
   Anteisoheptadecanoyllipoteichoic acid (n=24), linked, unsubstituted + 24 D-alanine + 24 ATP -> Anteisoheptadecanoyllipoteichoic acid (n=24), linked, D-alanine substituted + 24 AMP + 24 Water + 24 Diphosphate  (cytoplasm)
   Genes: LPST_RS08045
   MetaNetX MNXR28777

50. anteisoheptadecanoyl-lipoteichoic acid synthesis (n=24), linked, N-acetylglucosamine substituted, EC 2.7.8.-
   Anteisoheptadecanoyllipoteichoic acid (n=24), linked, unsubstituted + 24 UDP-N-acetyl-alpha-D-glucosamine(2-) <-> Anteisoheptadecanoyllipoteichoic acid (n=24), linked, N-acetyl-D-glucosamine + 24 proton + 24 UDP  (cytoplasm)
   Genes: LPST_RS02775
   MetaNetX MNXR67458

51. isotetradecanoyl-lipoteichoic acid synthesis (n=24), linked, unsubstituted, EC 2.7.8.12
   24 CDPglycerol + Diglucosyl-1,2 diisotetradecanoylglycerol <-> 24 CMP + 24 proton + Isotetradecanoyllipoteichoic acid (n=24), linked, unsubstituted  (cytoplasm)
   Genes: LPST_RS04760
   MetaNetX MNXR28751

52. Isotetradecanoyl-lipoteichoic acid synthesis n=24 linked glucose substituted
   Isotetradecanoyllipoteichoic acid (n=24), linked, unsubstituted + 24 UDPglucose <-> 24 proton + Isotetradecanoyllipoteichoic acid (n=24), linked, glucose substituted + 24 UDP  (cytoplasm)
   Genes: WP_013355434.1 or LPST_RS05375 or WP_013355431.1 or WP_013355433.1 or LPST_RS10385 or LPST_RS11735 or C7M33_RS01685 or LPST_RS05370 or C7M33_RS03045 or LPST_RS05365 or asp1 or LPST_RS11730 or LPST_RS05340
   MetaNetX MNXR80539

53. Isotetradecanoyl-lipoteichoic acid synthesis n=24 unlinked D-alanine substituted
   24 D-alanine + 24 ATP + Isotetradecanoyllipoteichoic acid (n=24), linked, unsubstituted -> 24 AMP + 24 Water + Isotetradecanoyllipoteichoic acid (n=24), linked, D-alanine substituted + 24 Diphosphate  (cytoplasm)
   Genes: LPST_RS08045
   MetaNetX MNXR28778

54. isotetradecanoyl-lipoteichoic acid synthesis (n=24), linked, N-acetylglucosamine substituted, EC 2.7.8.-
   Isotetradecanoyllipoteichoic acid (n=24), linked, unsubstituted + 24 UDP-N-acetyl-alpha-D-glucosamine(2-) <-> 24 proton + Isotetradecanoyllipoteichoic acid (n=24), linked, N-acetyl-D-glucosamine + 24 UDP  (cytoplasm)
   Genes: LPST_RS02775
   MetaNetX MNXR67459

55. isopentadecanoyl-lipoteichoic acid synthesis (n=24), linked, unsubstituted, EC 2.7.8.12
   24 CDPglycerol + Diglucosyl-1,2 diisopentadecanoylglycerol <-> 24 CMP + 24 proton + Isopentadecanoyllipoteichoic acid (n=24), linked, unsubstituted  (cytoplasm)
   Genes: LPST_RS04760
   MetaNetX MNXR28752

56. Isopentadecanoyl-lipoteichoic acid synthesis n=24 linked glucose substituted
   Isopentadecanoyllipoteichoic acid (n=24), linked, unsubstituted + 24 UDPglucose <-> 24 proton + Isopentadecanoyllipoteichoic acid (n=24), linked, glucose substituted + 24 UDP  (cytoplasm)
   Genes: LPST_RS05375 or WP_013355434.1 or WP_013355431.1 or WP_013355433.1 or LPST_RS10385 or LPST_RS11735 or C7M33_RS01685 or LPST_RS05370 or C7M33_RS03045 or asp1 or LPST_RS05365 or LPST_RS11730 or LPST_RS05340
   MetaNetX MNXR80540

57. Isopentadecanoyl-lipoteichoic acid synthesis n=24 unlinked D-alanine substituted
   24 D-alanine + 24 ATP + Isopentadecanoyllipoteichoic acid (n=24), linked, unsubstituted -> 24 AMP + 24 Water + Isopentadecanoyllipoteichoic acid (n=24), linked, D-alanine substituted + 24 Diphosphate  (cytoplasm)
   Genes: LPST_RS08045
   MetaNetX MNXR28779

58. isopentadecanoyl-lipoteichoic acid synthesis (n=24), linked, N-acetylglucosamine substituted, EC 2.7.8.-
   Isopentadecanoyllipoteichoic acid (n=24), linked, unsubstituted + 24 UDP-N-acetyl-alpha-D-glucosamine(2-) <-> 24 proton + Isopentadecanoyllipoteichoic acid (n=24), linked, N-acetyl-D-glucosamine + 24 UDP  (cytoplasm)
   Genes: LPST_RS02775
   MetaNetX MNXR67460

59. isohexadecanoyl-lipoteichoic acid synthesis (n=24), linked, unsubstituted, EC 2.7.8.12
   24 CDPglycerol + Diglucosyl-1,2 diisohexadecanoylglycerol <-> 24 CMP + 24 proton + Isohexadecanoyllipoteichoic acid (n=24), linked, unsubstituted  (cytoplasm)
   Genes: LPST_RS04760
   MetaNetX MNXR28754

60. Isohexadecanoyl-lipoteichoic acid synthesis n=24 linked glucose substituted
   Isohexadecanoyllipoteichoic acid (n=24), linked, unsubstituted + 24 UDPglucose <-> 24 proton + Isohexadecanoyllipoteichoic acid (n=24), linked, glucose substituted + 24 UDP  (cytoplasm)
   Genes: C7M33_RS01685 or LPST_RS05370 or C7M33_RS03045 or LPST_RS05365 or asp1 or LPST_RS11730 or LPST_RS05340 or WP_013355431.1 or WP_013355433.1 or LPST_RS10385 or LPST_RS11735 or WP_013355434.1 or LPST_RS05375
   MetaNetX MNXR80542

61. Isohexadecanoyl-lipoteichoic acid synthesis n=24 unlinked D-alanine substituted
   24 D-alanine + 24 ATP + Isohexadecanoyllipoteichoic acid (n=24), linked, unsubstituted -> 24 AMP + 24 Water + Isohexadecanoyllipoteichoic acid (n=24), linked, D-alanine substituted + 24 Diphosphate  (cytoplasm)
   Genes: LPST_RS08045
   MetaNetX MNXR28781

62. isohexadecanoyl-lipoteichoic acid synthesis (n=24), linked, N-acetylglucosamine substituted, EC 2.7.8.-
   Isohexadecanoyllipoteichoic acid (n=24), linked, unsubstituted + 24 UDP-N-acetyl-alpha-D-glucosamine(2-) <-> 24 proton + Isohexadecanoyllipoteichoic acid (n=24), linked, N-acetyl-D-glucosamine + 24 UDP  (cytoplasm)
   Genes: LPST_RS02775
   MetaNetX MNXR67462

63. isoheptadecanoyl-lipoteichoic acid synthesis (n=24), linked, unsubstituted, EC 2.7.8.12
   24 CDPglycerol + Diglucosyl-1,2 diisoheptadecanoylglycerol <-> 24 CMP + 24 proton + Isoheptadecanoyllipoteichoic acid (n=24), linked, unsubstituted  (cytoplasm)
   Genes: LPST_RS04760
   MetaNetX MNXR28749

64. Isoheptadecanoyl-lipoteichoic acid synthesis n=24 linked glucose substituted
   Isoheptadecanoyllipoteichoic acid (n=24), linked, unsubstituted + 24 UDPglucose <-> 24 proton + Isoheptadecanoyllipoteichoic acid (n=24), linked, glucose substituted + 24 UDP  (cytoplasm)
   Genes: WP_013355433.1 or WP_013355431.1 or LPST_RS11735 or LPST_RS10385 or WP_013355434.1 or LPST_RS05375 or LPST_RS05370 or C7M33_RS01685 or LPST_RS11730 or LPST_RS05340 or asp1 or C7M33_RS03045 or LPST_RS05365
   MetaNetX MNXR80537

65. Isoheptadecanoyl-lipoteichoic acid synthesis n=24 unlinked D-alanine substituted
   24 D-alanine + 24 ATP + Isoheptadecanoyllipoteichoic acid (n=24), linked, unsubstituted -> 24 AMP + 24 Water + Isoheptadecanoyllipoteichoic acid (n=24), linked, D-alanine substituted + 24 Diphosphate  (cytoplasm)
   Genes: LPST_RS08045
   MetaNetX MNXR28776

66. isoheptadecanoyl-lipoteichoic acid synthesis (n=24), linked, N-acetylglucosamine substituted, EC 2.7.8.-
   Isoheptadecanoyllipoteichoic acid (n=24), linked, unsubstituted + 24 UDP-N-acetyl-alpha-D-glucosamine(2-) <-> 24 proton + Isoheptadecanoyllipoteichoic acid (n=24), linked, N-acetyl-D-glucosamine + 24 UDP  (cytoplasm)
   Genes: LPST_RS02775
   MetaNetX MNXR67457

67. UDP-N-acetylenolpyruvoylglucosamine reductase, EC 1.1.1.158
   proton + Nicotinamide adenine dinucleotide phosphate - reduced + UDP-N-acetyl-3-O-(1-carboxyvinyl)-D-glucosamine -> Nicotinamide adenine dinucleotide phosphate + UDP-N-acetylmuramate  (cytoplasm)
   Genes: murB or LPST_RS03160
   MetaNetX MNXR55988

68. Undecaprenyl diphosphate synthase, EC 2.5.1.31
   Farnesyl diphosphate + 8 Isopentenyl diphosphate -> 8 Diphosphate + Undecaprenyl diphosphate  (cytoplasm)
   Genes: LPST_RS08190
   MetaNetX MNXR55990

69. URFGTT, EC 2.1.1.-
   2-Octaprenyl-6-methoxy-1,4-benzoquinone + S-Adenosyl-L-methionine -> 2-Octaprenyl-3-methyl-6-methoxy-1,4-benzoquinone + S-Adenosyl-L-homocysteine + proton  (cytoplasm)
   Genes: 889932.4.2861_13.peg
   MetaNetX MNXR56039

Genes: LPST_RS02775, LPST_RS08060, LPST_RS08055, LPST_RS08050, WP_003643114.1, LPST_RS05715, dltC, LPST_RS08045, C7M33_RS03390, WP_003645173.1, LPST_RS06275, WP_003640859.1, LPST_RS09070, LPST_RS07960, LPST_RS04760, LPST_RS13480, purB, 889932.4.393_5_4.peg, LPST_RS06325, WP_024272607.1, LPST_RS07405, LPST_RS06535, LPST_RS07050, LPST_RS05740, 889932.4.644_3.peg, LPST_RS11730, LPST_RS05340, LPST_RS05365, C7M33_RS03045, asp1, LPST_RS05370, C7M33_RS01685, LPST_RS05375, WP_013355434.1, LPST_RS11735, LPST_RS10385, WP_013355433.1, WP_013355431.1, LPST_RS01445, LPST_RS01450, LPST_RS03925, LPST_RS09060, WP_003640857.1, WP_003641652.1, LPST_RS09065, murD, LPST_RS05965, murB, LPST_RS03160, LPST_RS13940, WP_003645539.1, LPST_RS08190, 889932.4.2861_13.peg